Transport in Faecalibacterium prausnitzii 1 (metagenomic species pangenome msp_0301)
Subsystem of Gut microbiome atlas model msp_0301, a genome-scale metabolic model of Faecalibacterium prausnitzii 1 (metagenomic species pangenome msp_0301). It holds 151 reactions.
The model file names no subsystems; reactions are grouped by the subsystem or pathway that their identifiers have in BiGG, VMH, KEGG or MetaCyc, so a group may be only a fragment of its pathway.

- Cl- [boundary] <-> Cl- [cytosol]. t_Cl, no gene assigned.
- Sulfate [boundary] <-> Sulfate [cytosol]. t_Sulfate, no gene assigned.
- Cu2+ [boundary] <-> Cu2+ [cytosol]. t_Cu2+, no gene assigned.
- Mg [boundary] <-> Mg [cytosol]. t_Mg, no gene assigned.
- Ca2+ [boundary] <-> Ca2+ [cytosol]. t_Ca2+, no gene assigned.
- NH3 [boundary] <-> NH3 [cytosol]. t_NH3, no gene assigned.
- H2O [boundary] <-> H2O [cytosol]. t_H2O, no gene assigned.
- Biomass [boundary] <-> Biomass [cytosol]. t_Biomass, no gene assigned.
- Butyrate [boundary] <-> Butyrate [cytosol]. t_Butyrate, no gene assigned.
- D-Lactate [boundary] <-> D-Lactate [cytosol]. t_D-Lactate, no gene assigned.
- Ethanol [boundary] <-> Ethanol [cytosol]. t_Ethanol, no gene assigned.
- Formate [boundary] <-> Formate [cytosol]. t_Formate, no gene assigned.
- H2 [boundary] <-> H2 [cytosol]. t_H2, no gene assigned.
- Nitrite [boundary] <-> Nitrite [cytosol]. t_Nitrite, no gene assigned.
- Phosphate [boundary] <-> Phosphate [cytosol]. t_Phosphate, no gene assigned.
- Propionate [boundary] <-> Propionate [cytosol]. t_Propionate, no gene assigned.
- O2 [boundary] <-> O2 [cytosol]. t_O2, no gene assigned.
- D-Glucose [boundary] <-> D-Glucose [cytosol]. t_D-Glucose, no gene assigned.
- CO2 [boundary] <-> CO2 [cytosol]. t_CO2, no gene assigned.
- Acetate [boundary] <-> Acetate [cytosol]. t_Acetate, no gene assigned.
- Succinate [boundary] <-> Succinate [cytosol]. t_Succinate, no gene assigned.
- H2S [boundary] <-> H2S [cytosol]. t_H2S, no gene assigned.
- Fe2+ [boundary] <-> Fe2+ [cytosol]. t_Fe2, no gene assigned.
- fe3 [boundary] <-> fe3 [cytosol]. t_fe3, no gene assigned.
- Acetaldehyde [boundary] <-> Acetaldehyde [cytosol]. t_Acetaldehyde, no gene assigned.
- Adenosine [boundary] <-> Adenosine [cytosol]. t_Adenosine, no gene assigned.
- AMP [boundary] <-> AMP [cytosol]. t_AMP, no gene assigned.
- Amylotriose [boundary] <-> Amylotriose [cytosol]. t_Amylotriose, no gene assigned.
- BIOT [boundary] <-> BIOT [cytosol]. t_BIOT, no gene assigned.
- Choline [boundary] <-> Choline [cytosol]. t_Choline, no gene assigned.
- Cytidine [boundary] <-> Cytidine [cytosol]. t_Cytidine, no gene assigned.
- Cytosine [boundary] <-> Cytosine [cytosol]. t_Cytosine, no gene assigned.
- D-Alanine [boundary] <-> D-Alanine [cytosol]. t_DAlanine, no gene assigned.
- Deoxyadenosine [boundary] <-> Deoxyadenosine [cytosol]. t_Deoxyadenosine, no gene assigned.
- Deoxycytidine [boundary] <-> Deoxycytidine [cytosol]. t_Deoxycytidine, no gene assigned.
- Deoxyguanosine [boundary] <-> Deoxyguanosine [cytosol]. t_Deoxyguanosine, no gene assigned.
- Deoxyinosine [boundary] <-> Deoxyinosine [cytosol]. t_Deoxyinosine, no gene assigned.
- Deoxyuridine [boundary] <-> Deoxyuridine [cytosol]. t_Deoxyuridine, no gene assigned.
- D-Ribose [boundary] <-> D-Ribose [cytosol]. t_DRibose, no gene assigned.
- Glycerol [boundary] <-> Glycerol [cytosol]. t_Glycerol, no gene assigned.
- GSH [boundary] <-> GSH [cytosol]. t_GSH, no gene assigned.
- Guanine [boundary] <-> Guanine [cytosol]. t_Guanine, no gene assigned.
- H2S2O3 [boundary] <-> H2S2O3 [cytosol]. t_H2S2O3, no gene assigned.
- Heme [boundary] <-> Heme [cytosol]. t_Heme, no gene assigned.
- Homocysteine [boundary] <-> Homocysteine [cytosol]. t_Homocysteine, no gene assigned.
- HYXN [boundary] <-> HYXN [cytosol]. t_HYXN, no gene assigned.
- Inosine [boundary] <-> Inosine [cytosol]. t_Inosine, no gene assigned.
- LACT [boundary] <-> LACT [cytosol]. t_LACT, no gene assigned.
- L-Alanine [boundary] <-> L-Alanine [cytosol]. t_LAlanine, no gene assigned.
- L-Arabinose [boundary] <-> L-Arabinose [cytosol]. t_LArabinose, no gene assigned.
- L-Arginine [boundary] <-> L-Arginine [cytosol]. t_LArginine, no gene assigned.
- L-Asparagine [boundary] <-> L-Asparagine [cytosol]. t_LAsparagine, no gene assigned.
- L-Aspartate [boundary] <-> L-Aspartate [cytosol]. t_LAspartate, no gene assigned.
- L-Cysteine [boundary] <-> L-Cysteine [cytosol]. t_LCysteine, no gene assigned.
- L-Glutamate [boundary] <-> L-Glutamate [cytosol]. t_LGlutamate, no gene assigned.
- L-Glutamine [boundary] <-> L-Glutamine [cytosol]. t_LGlutamine, no gene assigned.
- L-Histidine [boundary] <-> L-Histidine [cytosol]. t_LHistidine, no gene assigned.
- L-Inositol [boundary] <-> L-Inositol [cytosol]. t_LInositol, no gene assigned.
- L-Isoleucine [boundary] <-> L-Isoleucine [cytosol]. t_LIsoleucine, no gene assigned.
- L-Leucine [boundary] <-> L-Leucine [cytosol]. t_LLeucine, no gene assigned.
- L-Lysine [boundary] <-> L-Lysine [cytosol]. t_LLysine, no gene assigned.
- L-Methionine [boundary] <-> L-Methionine [cytosol]. t_LMethionine, no gene assigned.
- L-Phenylalanine [boundary] <-> L-Phenylalanine [cytosol]. t_LPhenylalanine, no gene assigned.
- L-Threonine [boundary] <-> L-Threonine [cytosol]. t_LThreonine, no gene assigned.
- L-Tryptophan [boundary] <-> L-Tryptophan [cytosol]. t_LTryptophan, no gene assigned.
- L-Tyrosine [boundary] <-> L-Tyrosine [cytosol]. t_LTyrosine, no gene assigned.
- L-Valine [boundary] <-> L-Valine [cytosol]. t_LValine, no gene assigned.
- Maltose [boundary] <-> Maltose [cytosol]. t_Maltose, no gene assigned.
- Niacin [boundary] <-> Niacin [cytosol]. t_Niacin, no gene assigned.
- Ornithine [boundary] <-> Ornithine [cytosol]. t_Ornithine, no gene assigned.
- PPi [boundary] <-> PPi [cytosol]. t_PPi, no gene assigned.
- Pyridoxol [boundary] <-> Pyridoxol [cytosol]. t_Pyridoxol, no gene assigned.
- XAN [boundary] <-> XAN [cytosol]. t_XAN, no gene assigned.
- 5'-Deoxyadenosine [boundary] <-> 5'-Deoxyadenosine [cytosol]. t_5Deoxyadenosine, no gene assigned.
- Acetoacetate [boundary] <-> Acetoacetate [cytosol]. t_Acetoacetate, no gene assigned.
- Calomide [boundary] <-> Calomide [cytosol]. t_Calomide, no gene assigned.
- Cbl [boundary] <-> Cbl [cytosol]. t_Cbl, no gene assigned.
- Citrate [boundary] <-> Citrate [cytosol]. t_Citrate, no gene assigned.
- Cys-Gly [boundary] <-> Cys-Gly [cytosol]. t_CysGly, no gene assigned.
- Glycine [boundary] <-> Glycine [cytosol]. t_Glycine, no gene assigned.
- Glycolaldehyde [boundary] <-> Glycolaldehyde [cytosol]. t_Glycolaldehyde, no gene assigned.
- L-Proline [boundary] <-> L-Proline [cytosol]. t_LProline, no gene assigned.
- Maltohexaose [boundary] <-> Maltohexaose [cytosol]. t_Maltohexaose, no gene assigned.
- Methanol [boundary] <-> Methanol [cytosol]. t_Methanol, no gene assigned.
- N-Acetyl-D-glucosamine [boundary] <-> N-Acetyl-D-glucosamine [cytosol]. t_NAcetylDglucosamine, no gene assigned.
- PM [boundary] <-> PM [cytosol]. t_PM, no gene assigned.
- Putrescine [boundary] <-> Putrescine [cytosol]. t_Putrescine, no gene assigned.
- Pyridoxal [boundary] <-> Pyridoxal [cytosol]. t_Pyridoxal, no gene assigned.
- Riboflavin [boundary] <-> Riboflavin [cytosol]. t_Riboflavin, no gene assigned.
- Salicin [boundary] <-> Salicin [cytosol]. t_Salicin, no gene assigned.
- Spermidine [boundary] <-> Spermidine [cytosol]. t_Spermidine, no gene assigned.
- Sucrose [boundary] <-> Sucrose [cytosol]. t_Sucrose, no gene assigned.
- Thiamin [boundary] <-> Thiamin [cytosol]. t_Thiamin, no gene assigned.
- Thymidine [boundary] <-> Thymidine [cytosol]. t_Thymidine, no gene assigned.
- Thyminose [boundary] <-> Thyminose [cytosol]. t_Thyminose, no gene assigned.
- TRHL [boundary] <-> TRHL [cytosol]. t_TRHL, no gene assigned.
- Uracil [boundary] <-> Uracil [cytosol]. t_Uracil, no gene assigned.
- Uridine [boundary] <-> Uridine [cytosol]. t_Uridine, no gene assigned.
- Ursin [boundary] <-> Ursin [cytosol]. t_Ursin, no gene assigned.
- Mn2+ [boundary] <-> Mn2+ [cytosol]. t_Mn2+, no gene assigned.
- Formaldehyde [boundary] <-> Formaldehyde [cytosol]. t_Formaldehyde, no gene assigned.
- Fumarate [boundary] <-> Fumarate [cytosol]. t_Fumarate, no gene assigned.
- Oxidized glutathione [boundary] <-> Oxidized glutathione [cytosol]. t_Oxidized glutathione, no gene assigned.
- Adenine [boundary] <-> Adenine [cytosol]. t_Adenine, no gene assigned.
- Nicotinamide [boundary] <-> Nicotinamide [cytosol]. t_Nicotinamide, no gene assigned.
- Co2+ [boundary] <-> Co2+ [cytosol]. t_Co2+, no gene assigned.
- D-Glutamate [boundary] <-> D-Glutamate [cytosol]. t_D-Glutamate, no gene assigned.
- Chorismate [boundary] <-> Chorismate [cytosol]. t_Chorismate, no gene assigned.
- Folate [boundary] <-> Folate [cytosol]. t_Folate, no gene assigned.
- N-Acetyl-D-mannosamine [boundary] <-> N-Acetyl-D-mannosamine [cytosol]. t_N-Acetyl-D-mannosamine, no gene assigned.
- Siroheme [boundary] <-> Siroheme [cytosol]. t_Siroheme, no gene assigned.
- Menaquinone 7 [boundary] <-> Menaquinone 7 [cytosol]. t_Menaquinone 7, no gene assigned.
- NADH [cytosol] + 5 H+ [cytosol] + Menaquinone 7 [cytosol] -> NAD [cytosol] + mql7 [cytosol] + 4 H+ [extracellularC]. NADH dehydrogenase (menaquinone-7 & 4 protons) (EC 1.6.5.3), no gene assigned.
- NADH [cytosol] + 3 H+ [cytosol] + Menaquinone 7 [cytosol] -> NAD [cytosol] + mql7 [cytosol] + 2 H+ [extracellularC]. NADH dehydrogenase (Menaquinone 7 & 2 protons), no gene assigned.
- 2-Demethylmenaquinone 8 [boundary] <-> 2-Demethylmenaquinone 8 [cytosol]. t_2-Demethylmenaquinone 8, no gene assigned.
- NADH [cytosol] + 2-Demethylmenaquinone 8 [cytosol] + H+ [extracellularC] -> NAD [cytosol] + 2-Demethylmenaquinol 8 [cytosol]. NADH dehydrogenase (demethylmenaquinone-8 & 3 protons) (periplasm) (EC 1.6.5.3), no gene assigned.
- NADH [cytosol] + 3.8 H+ [cytosol] + 2-Demethylmenaquinone 8 [cytosol] -> NAD [cytosol] + 2-Demethylmenaquinol 8 [cytosol] + 2.8 H+ [extracellularC]. NADH dehydrogenase (demethylmenaquinone-8 & 2.8 protons) (EC 1.6.5.3), no gene assigned.
- Menaquinone 8 [boundary] <-> Menaquinone 8 [cytosol]. t_Menaquinone 8, no gene assigned.
- NADH [cytosol] + 4 H+ [cytosol] + Menaquinone 8 [cytosol] -> NAD [cytosol] + Menaquinol 8 [cytosol] + 3 H+ [extracellularC]. NADH dehydrogenase (menaquinone-8 & 3 protons) (periplasm) (EC 1.6.5.3), no gene assigned.
- NADH [cytosol] + 3 H+ [cytosol] + Menaquinone 8 [cytosol] -> NAD [cytosol] + Menaquinol 8 [cytosol] + 2 H+ [extracellularC]. NADH dehydrogenase (menaquinone-8 & 2 protons) (EC 1.6.5.3), no gene assigned.
- Ubiquinone-8 [boundary] <-> Ubiquinone-8 [cytosol]. t_Ubiquinone-8, no gene assigned.
- 2-Oxobutyrate [boundary] <-> 2-Oxobutyrate [cytosol]. t_2-Oxobutyrate, no gene assigned.
- 3MOP [boundary] <-> 3MOP [cytosol]. t_3MOP, no gene assigned.
- Neu5Ac [boundary] <-> Neu5Ac [cytosol]. t_Neu5Ac, no gene assigned.
- Glycerol-3-phosphate [boundary] <-> Glycerol-3-phosphate [cytosol]. t_Glycerol-3-phosphate, no gene assigned.
- H+ [boundary] <-> H+ [cytosol]. t_H+, no gene assigned.
- Nicotinamide ribonucleotide [boundary] <-> Nicotinamide ribonucleotide [cytosol]. t_Nicotinamide ribonucleotide, no gene assigned.
- PAN [boundary] <-> PAN [cytosol]. t_PAN, no gene assigned.
- Pyridoxal phosphate [boundary] <-> Pyridoxal phosphate [cytosol]. t_Pyridoxal phosphate, no gene assigned.
- Zn2+ [boundary] <-> Zn2+ [cytosol]. t_Zn2+, no gene assigned.
- 1,2-Diacyl-sn-glycerol dioctadecanoyl [boundary] <-> 1,2-Diacyl-sn-glycerol dioctadecanoyl [cytosol]. t_1,2-Diacyl-sn-glycerol dioctadecanoyl, no gene assigned.
- meso-2,6-Diaminopimelate [boundary] <-> meso-2,6-Diaminopimelate [cytosol]. t_meso-2,6-Diaminopimelate, no gene assigned.
- L-Serine [boundary] <-> L-Serine [cytosol]. t_L-Serine, no gene assigned.
- D-Fructose [boundary] <-> D-Fructose [cytosol]. t_D-Fructose, no gene assigned.
- D-Mannose [boundary] <-> D-Mannose [cytosol]. t_D-Mannose, no gene assigned.
- Oxalate [boundary] <-> Oxalate [cytosol]. t_Oxalate, no gene assigned.
- beta D-Galactose [boundary] <-> beta D-Galactose [cytosol]. t_beta D-Galactose, no gene assigned.
- L-Fucose [boundary] <-> L-Fucose [cytosol]. t_L-Fucose, no gene assigned.
- Arabinan [boundary] <-> Arabinan [cytosol]. t_Arabinan, no gene assigned.
- Starch [boundary] <-> Starch [cytosol]. t_Starch, no gene assigned.
- octanoate [boundary] <-> octanoate [cytosol]. t_octanoate, no gene assigned.
- Amylose [boundary] <-> Amylose [cytosol]. t_Amylose, no gene assigned.
- Melitose [boundary] <-> Melitose [cytosol]. t_Raffinose_Melitose, no gene assigned.
- Isovaleric acid [boundary] <-> Isovaleric acid [cytosol]. t_Isovaleric_acid, no gene assigned.
- H2O2 [boundary] <-> H2O2 [cytosol]. t_H2O2, no gene assigned.
- NADH [cytosol] + 4 H+ [cytosol] + Ubiquinone-8 [cytosol] -> NAD [cytosol] + Ubiquinol-8 [cytosol] + 3 H+ [extracellularC]. NADH dehydrogenase (ubiquinone-8 & 3 protons) (periplasm) (EC 1.6.5.3), no gene assigned.
- QH2 [cytosol] -> Q [cytosol] + 2 H+ [extracellularC]. NADH:ubiquinone oxidoreductase (EC 1.6.5.3, 1.6.99.3), no gene assigned.
- NADH [cytosol] + 5 H+ [cytosol] + Ubiquinone-8 [cytosol] -> NAD [cytosol] + Ubiquinol-8 [cytosol] + 4 H+ [extracellularC]. NADH dehydrogenase (ubiquinone-8 & 4 protons) (EC 1.6.5.3), no gene assigned.
- NADH [cytosol] + 5 H+ [cytosol] + methylmenaquinone 7 [cytosol] -> NAD [cytosol] + methymenaquinol 7 [cytosol] + 4 H+ [extracellularC]. NADH dehydrogenase (methylmenaquinone-7 & 4 protons) (EC 1.6.5.3), no gene assigned.
- NADH [cytosol] + 4.5 H+ [cytosol] + Ubiquinone-8 [cytosol] -> NAD [cytosol] + Ubiquinol-8 [cytosol] + 3.5 H+ [extracellularC]. NADH dehydrogenase (ubiquinone-8 & 3.5 protons) (EC 1.6.5.3), no gene assigned.
- Sulfite [boundary] <-> Sulfite [cytosol]. t_Sulfite, no gene assigned.